One subsystem of phaeogem Phytophthora infestans, a genome-scale metabolic model of Phytophthora infestans: 4 reactions and 43 genes.

1. 3-glycerophosphate acyltransferase
   palmitoyl-CoA + sn-glycerol 3-phosphate -> 1-palmitoyl-sn-glycerol 3-phosphate + coenzyme A  (cytosol)
   Genes: (PITG_03371T0) or (PITG_03401T0) or (PITG_23108T0) or (PITG_18707T0) or (PITG_18707T0 and PITG_03371T0) or (PITG_04990T0 and PITG_04991T0) or (PITG_04712T0)

2. RXN-20565
   an acyl-CoA + 1-palmitoyl-sn-glycerol 3-phosphate -> a 1-palmitoyl-2-acyl-sn-glycerol 3-phosphate + coenzyme A  (cytosol)
   Genes: (PITG_18374T0) or (PITG_10763T0) or (PITG_02075T0) or (PITG_17041T0) or (PITG_13842T0) or (PITG_07074T0) or (PITG_12145T0 and PITG_03525T0 and PITG_12144T0) or (PITG_07077T0) or (PITG_03002T0 and PITG_02766T0 and PITG_19790T0 and PITG_21995T0) or (PITG_17082T0 and PITG_01170T0) or (PITG_01332T0 and PITG_01330T0) or (PITG_21995T0 and PITG_09954T0 and PITG_03002T0 and PITG_19790T0 and PITG_02766T0)

3. RXN-20566
   a 1-palmitoyl-2-acyl-sn-glycerol 3-phosphate + H2O -> a 1-palmitoyl-2-acyl-sn-glycerol + phosphate  (cytosol)
   Genes: (PITG_12228T0 and PITG_19023T0) or (PITG_12232T0 and PITG_12230T0 and PITG_12234T0 and PITG_12233T0 and PITG_12231T0) or (PITG_08460T0) or (PITG_09990T0 and PITG_09991T0) or (PITG_22587T0) or (PITG_03443T0 and PITG_03438T0)

4. RXN-20567
   CDP-choline + a 1-palmitoyl-2-acyl-sn-glycerol -> a 1-palmitoyl-2-acyl-sn-glycero-3-phosphocholine + CMP + H+  (cytosol)
   Genes: (PITG_18007T0 and PITG_02842T0) or (PITG_12106T0) or (PITG_10026T0)

Subsystem: palmitoyl ethanolamide biosynthesis